Path2Models BMID000000141618: Reactions with no subsystem (part 4 of 6)
Organism: Nocardioides sp. (strain BAA-499 / JS614)
840 reactions and 677 genes.

reaction | equation | compartment | EC | gene rule | PMID
MNXR21032_i | H(+) + NADH(2-) + (5-hydroxyindol-3-yl)acetaldehyde <-> NAD(+) + 5-hydroxytryptophol | intracellular | 1.1.1.1 | MetaCyc_GH4V_111_MONOMER or MetaCyc_GH4V_133_MONOMER or MetaCyc_GH4V_183_MONOMER or MetaCyc_GH4V_1185_MONOMER or MetaCyc_GH4V_1195_MONOMER or MetaCyc_GH4V_1754_MONOMER or MetaCyc_GH4V_1954_MONOMER or MetaCyc_GH4V_2033_MONOMER or MetaCyc_GH4V_2155_MONOMER or MetaCyc_GH4V_2218_MONOMER or MetaCyc_GH4V_2398_MONOMER or MetaCyc_GH4V_2461_MONOMER or MetaCyc_GH4V_2717_MONOMER or MetaCyc_GH4V_3210_MONOMER or MetaCyc_GH4V_3367_MONOMER or MetaCyc_GH4V_3372_MONOMER or MetaCyc_GH4V_3518_MONOMER or MetaCyc_GH4V_3700_MONOMER or MetaCyc_GH4V_4149_MONOMER or MetaCyc_GH4V_4227_MONOMER or MetaCyc_GH4V_4515_MONOMER | -
MNXR62675_i | H(+) + NADH(2-) + propanoyl-CoA <-> CoA + NAD(+) + propanal | intracellular | 1.2.1.- | - | -
MNXR22320_i | H(+) + NADH(2-) + 3,24-dioxocholest-4-en-26-oyl-CoA <-> NAD(+) + 24-hydroxy-3-oxocholest-4-en-26-oyl-CoA | intracellular | 1.1.1.35 | MetaCyc_GH4V_878_MONOMER or MetaCyc_GH4V_1811_MONOMER or MetaCyc_GH4V_2898_MONOMER or MetaCyc_GH4V_4348_MONOMER or MetaCyc_GH4V_4617_MONOMER | -
MNXR61444_i | H(+) + NADH(2-) + 3-oxo-fatty acyl-CoA(4-) <-> a (3S)-3-hydroxyacyl-CoA + NAD(+) | intracellular | 1.1.1.211, 1.1.1.35 | MetaCyc_GH4V_878_MONOMER or MetaCyc_GH4V_1811_MONOMER or MetaCyc_GH4V_2898_MONOMER or MetaCyc_GH4V_4348_MONOMER or MetaCyc_GH4V_4617_MONOMER | -
MNXR20609_i | a (3R)-3-hydroxyacyl-CoA <-> a (3S)-3-hydroxyacyl-CoA | intracellular | 5.1.2.3 | MetaCyc_GH4V_4617_MONOMER | -
MNXR20333_i | H2O + a trans-2-enoyl-CoA <-> a (3S)-3-hydroxyacyl-CoA | intracellular | 4.2.1.17, 4.2.1.74 | MetaCyc_GH4V_874_MONOMER or MetaCyc_GH4V_879_MONOMER or MetaCyc_GH4V_2162_MONOMER or MetaCyc_GH4V_47_MONOMER or MetaCyc_GH4V_295_MONOMER or MetaCyc_GH4V_819_MONOMER or MetaCyc_GH4V_828_MONOMER or MetaCyc_GH4V_1224_MONOMER or MetaCyc_GH4V_1320_MONOMER or MetaCyc_GH4V_1418_MONOMER or MetaCyc_GH4V_1545_MONOMER or MetaCyc_GH4V_1840_MONOMER or MetaCyc_GH4V_1884_MONOMER or MetaCyc_GH4V_2192_MONOMER or MetaCyc_GH4V_2607_MONOMER or MetaCyc_GH4V_2770_MONOMER or MetaCyc_GH4V_2787_MONOMER or MetaCyc_GH4V_4157_MONOMER or MetaCyc_GH4V_4160_MONOMER or MetaCyc_GH4V_4189_MONOMER or MetaCyc_GH4V_4191_MONOMER or MetaCyc_GH4V_4349_MONOMER or MetaCyc_GH4V_4587_MONOMER | -
MNXR3956_i: 3-methyl-2-oxobutanoate:NAD+ oxidoreductase (CoA-mehtylpropanoylating) | CoA + 3-methyl-2-oxobutanoate + NAD(+) <-> NADH(2-) + CO(2) + isobutyryl-CoA | intracellular | 1.2.1.25 | - | -
MNXR63219_i | H(+) + a 2(R)-hydroperoxy fatty acid <-> CO(2) + H2O + fatty aldehyde | intracellular | - | - | -
MNXR16285_i: N-carbamoyl-L-amino acid amidohydrolase | CO(2) + NH4(+) + an L-amino acid <-> N-carbamoyl-L-amino acid + H2O | intracellular | 3.5.1.87 | MetaCyc_GH4V_4441_MONOMER | -
MNXR7076_i | H(+) + (3E)-5-oxopent-3-ene-1,2,5-tricarboxylate <-> CO(2) + 2-oxohept-3-enedioate | intracellular | 4.1.1.68 | MetaCyc_GH4V_217_MONOMER | -
MNXR731_i: R03758 | 2 H(+) + L-2-amino-3-oxobutanoate <-> ammonioacetone + CO(2) | intracellular | 1.1.1.103 | - | -
MNXR62640_i | 2 H(+) + 2-Methyl-4-amino-5-hydroxymethylpyrimidine diphosphate + 2-(2-carboxy-4-methylthiazol-5-yl)ethyl phosphate <-> diphosphate(3-) + CO(2) + thiamine(1+) monophosphate(2-) | intracellular | 2.5.1.3 | MetaCyc_GH4V_3453_MONOMER | -
MNXR24112_i | H(+) + pyruvate + a [pyruvate dehydrogenase E2 protein] N6-lipoyl-L-lysine <-> CO(2) + a [pyruvate dehydrogenase E2 protein] N6-S-acetyldihydrolipoyl-L-lysine | intracellular | 1.2.4.1 | MetaCyc_GH4V_2026_MONOMER or MetaCyc_GH4V_2140_MONOMER or MetaCyc_GH4V_3818_MONOMER or MetaCyc_GH4V_4564_MONOMER or MetaCyc_GH4V_4913_MONOMER | -
MNXR62612_i | Thiamine diphosphate + a [pyruvate dehydrogenase E2 protein] N6-S-acetyldihydrolipoyl-L-lysine <-> a [pyruvate dehydrogenase E2 protein] N6-lipoyl-L-lysine + 2-Hydroxyethyl-ThPP | intracellular | - | MetaCyc_GH4V_2026_MONOMER or MetaCyc_GH4V_2140_MONOMER or MetaCyc_GH4V_3818_MONOMER or MetaCyc_GH4V_4564_MONOMER or MetaCyc_GH4V_4913_MONOMER | -
MNXR56370_i: 2-Acetolactate pyruvate-lyase (carboxylating) | pyruvate + 2-Hydroxyethyl-ThPP <-> H(+) + 2-acetyllactate + Thiamine diphosphate | intracellular | 2.2.1.6 | Noca_3391 or Noca_3392 | -
MNXR63992_i | 8 CoA + 8 CO(2) + octaketide <-> a polyketide synthase containing an [acp] domain + 8 malonyl-CoA | intracellular | 2.3.1.- | - | -
MNXR24383_i | H2O + a polyketide synthase containing an [acp] domain + 4-(3'-acetyl-5'-hydroxy-4'-oxo-1',4'-dihydronapthalen-2'-yl)-3-oxobutanoate <-> a (3'-hydroxy-2'-(3''-oxobutanoyl)phenyl)-3,5-dioxohexanethioate-[PKS-acp] | intracellular | 4.-.-.- | - | -
MNXR24382_i | a (1',5'-dihydroxy-3'-oxo-2'-(3''-oxobutanoyl)cyclohexyl)-3,5-dioxohexanethioate-[PKS-acp] <-> a (3'-hydroxy-2'-(3''-oxobutanoyl)phenyl)-3,5-dioxohexanethioate-[PKS-acp] + 2 H2O | intracellular | 4.2.1.- | - | -
MNXR63875_i | a biotinylated [BCCP dimer] + malonyl-CoA <-> a carboxylated-biotinylated [BCCP dimer] + acetyl-CoA(4-) | intracellular | 6.4.1.2 | - | -
MNXR20175_i | H(+) + a carboxylated-biotinylated [BCCP dimer] + ADP + phosphate <-> ATP + bicarbonate + a biotinylated [BCCP dimer] | intracellular | 6.3.4.14 | - | -
MNXR1067_i: R07641 | 2 H(+) + carbamoyl phosphate(2-) + 2 ADP + phosphate <-> NH4(+) + 2 ATP + bicarbonate | intracellular | 6.3.4.16, 6.3.5.5 | MetaCyc_GH4V_151_MONOMER or MetaCyc_GH4V_2470_MONOMER or MetaCyc_GH4V_3559_MONOMER or MetaCyc_GH4V_4606_MONOMER or MetaCyc_GH4V_2469_MONOMER | -
MNXR6776_i | oxaloacetate + phosphate <-> bicarbonate + phosphoenolpyruvate | intracellular | 4.1.1.31 | - | -
MNXR62080_i | H(+) + ADP + phosphate + (S)-methylmalonyl-CoA <-> ATP + bicarbonate + propanoyl-CoA | intracellular | 6.4.1.3 | MetaCyc_GH4V_150_MONOMER or MetaCyc_GH4V_2019_MONOMER or MetaCyc_GH4V_4186_MONOMER or MetaCyc_GH4V_4607_MONOMER | -
MNXR62028_i | CoA + 2-methylacetoacetyl-CoA(4-) <-> acetyl-CoA(4-) + propanoyl-CoA | intracellular | 2.3.1.9 | MetaCyc_GH4V_1395_MONOMER or MetaCyc_GH4V_1824_MONOMER or MetaCyc_GH4V_1856_MONOMER or MetaCyc_GH4V_2778_MONOMER or MetaCyc_GH4V_2784_MONOMER or MetaCyc_GH4V_2808_MONOMER or MetaCyc_GH4V_4192_MONOMER | -
MNXR62625_i | CoA + β-ketovaleryl-CoA <-> acetyl-CoA(4-) + propanoyl-CoA | intracellular | 2.3.1.9 | MetaCyc_GH4V_1395_MONOMER or MetaCyc_GH4V_1824_MONOMER or MetaCyc_GH4V_1856_MONOMER or MetaCyc_GH4V_2778_MONOMER or MetaCyc_GH4V_2784_MONOMER or MetaCyc_GH4V_2808_MONOMER or MetaCyc_GH4V_4192_MONOMER | -
MNXR22346_i | H2O + 3-[(3aS,4S,5R,7aS)-5-hydroxy-7a-methyl-1-oxo-octahydro-1H-inden-4-yl]-3-oxopropanoyl-CoA <-> H(+) + 3-[(3aS,4S,5R,7aS)-5-hydroxy-7a-methyl-1-oxo-octahydro-1H-indene-4-carboxylate + acetyl-CoA(4-) | intracellular | 3.1.2.- | - | -
MNXR61851_i | CoA + acetoacetyl-CoA <-> 2 acetyl-CoA(4-) | intracellular | 2.3.1.9 | MetaCyc_GH4V_861_MONOMER or MetaCyc_GH4V_4121_MONOMER or MetaCyc_GH4V_1395_MONOMER or MetaCyc_GH4V_1824_MONOMER or MetaCyc_GH4V_1856_MONOMER or MetaCyc_GH4V_2778_MONOMER or MetaCyc_GH4V_2784_MONOMER or MetaCyc_GH4V_2808_MONOMER or MetaCyc_GH4V_4192_MONOMER | -
MNXR61995_i | CoA + 3-oxo-fatty acyl-CoA(4-) <-> acetyl-CoA(4-) + a 2,3,4-saturated fatty acyl CoA | intracellular | 2.3.1.16 | MetaCyc_GH4V_1032_MONOMER or MetaCyc_GH4V_2891_MONOMER or MetaCyc_GH4V_2897_MONOMER or MetaCyc_GH4V_4618_MONOMER | -
MNXR63113_i | CoA + 3-oxodecanoyl-CoA <-> acetyl-CoA(4-) + octanoyl-CoA(4-) | intracellular | 2.3.1.16 | - | -
MNXR21332_i | CoA + 4-hydroxybenzoyl-acetyl-CoA <-> acetyl-CoA(4-) + 4-hydroxybenzoyl-CoA(4-) | intracellular | 2.3.1.16 | MetaCyc_GH4V_1032_MONOMER or MetaCyc_GH4V_2891_MONOMER or MetaCyc_GH4V_2897_MONOMER or MetaCyc_GH4V_4618_MONOMER or MetaCyc_GH4V_861_MONOMER or MetaCyc_GH4V_4121_MONOMER | -
MNXR62627_i | CoA + 3-oxohexanoyl-CoA <-> acetyl-CoA(4-) + butanoyl-CoA | intracellular | 2.3.1.16 | - | -
MNXR22325_i | CoA + 3,22-dioxochol-4-en-24-oyl-CoA <-> acetyl-CoA(4-) + 3-oxo-23,24-bisnorchol-4-en-22-oyl-CoA | intracellular | 2.3.1.16 | MetaCyc_GH4V_1032_MONOMER or MetaCyc_GH4V_2891_MONOMER or MetaCyc_GH4V_2897_MONOMER or MetaCyc_GH4V_4618_MONOMER | -
MNXR62676_i | 3-oxo-23,24-bisnorchol-4-en-22-oyl-CoA + an oxidized electron acceptor <-> 3-one-23,24-bisnorchol-1,4-dien-22-yl-CoA + AH2 | intracellular | 1.3.99.4 | MetaCyc_GH4V_2824_MONOMER | -
MNXR57578_i | 2 H(+) + 2-iminoacetate + 5'-deoxyadenosine + L-methionine zwitterion + 4-methylphenol + an oxidized electron acceptor <-> S-adenosyl-L-methionine + AH2 + L-tyrosine zwitterion | intracellular | 4.1.99.19 | - | -
MNXR56597_i: (R)-2-hydroxy-acid:acceptor 2-oxidoreductase | pyruvate + AH2 <-> (R)-lactate + an oxidized electron acceptor | intracellular | 1.1.99.6 | MetaCyc_GH4V_1974_MONOMER | -
MNXR56711_i: AMP,sulfite:acceptor oxidoreductase (adenosine-5'-phosphosulfate-forming) | 2 H(+) + AMP + HSO(3)(-) + an oxidized electron acceptor <-> AH2 + adenosine 5'-phosphosulfate | intracellular | 1.8.99.2 | - | -
MNXR61632_i | 3-oxosteroid + an oxidized electron acceptor <-> a 3-oxo-D1-steroid + AH2 | intracellular | 1.3.99.4 | MetaCyc_GH4V_2824_MONOMER | -
MNXR63540_i | 2 H2O + crocetin dialdehyde + an oxidized electron acceptor <-> 4 H(+) + AH2 + crocetin | intracellular | 1.2.99.3 | MetaCyc_GH4V_3578_MONOMER | -
MNXR62664_i | an oxidized electron acceptor + cholest-4-en-3-one <-> cholest-dien-3-one + AH2 | intracellular | 1.3.99.4 | MetaCyc_GH4V_2824_MONOMER | -
MNXR61920_i | 2 H(+) + 2 a reduced c-type cytochrome + pyruvate <-> 2 ferricytochrome c + (R)-lactate | intracellular | 1.1.2.4 | MetaCyc_GH4V_2190_MONOMER | -
MNXR61914_i | 2 H2O + 4 ferricytochrome c <-> 4 a reduced c-type cytochrome + dioxygen | intracellular | 1.9.3.1 | MetaCyc_GH4V_1648_MONOMER or MetaCyc_GH4V_1649_MONOMER or MetaCyc_GH4V_3179_MONOMER or MetaCyc_GH4V_3186_MONOMER or MetaCyc_GH4V_3185_MONOMER or MetaCyc_GH4V_4920_MONOMER | -
MNXR62554_i | H2O + 2 ferricytochrome c + dinitrogen <-> 2 H(+) + 2 a reduced c-type cytochrome + dinitrogen oxide | intracellular | 1.7.2.4 | - | -
MNXR62050_i | H2O + 2 ferricytochrome c + dinitrogen oxide <-> 2 H(+) + 2 a reduced c-type cytochrome + 2 nitric oxide | intracellular | 1.7.2.5 | - | -
MNXR61471_i | 7 H(+) + nitrite + 6 a reduced c-type cytochrome <-> NH4(+) + 2 H2O + 6 ferricytochrome c | intracellular | 1.7.2.2 | MetaCyc_GH4V_2938_MONOMER | -
MNXR62051_i | H2O + nitric oxide + ferricytochrome c <-> 2 H(+) + nitrite + a reduced c-type cytochrome | intracellular | 1.7.2.1 | MetaCyc_GH4V_2938_MONOMER | -
MNXR63083_i | 3 H(+) + a reduced c-type cytochrome + nitric oxide <-> ferricytochrome c + hydroxylamine | intracellular | 1.7.2.- | - | -
MNXR22557_i | pyruvate + hydroxylamine <-> H2O + pyruvate oxime | intracellular | - | - | -
MNXR19333_i | nitroethane + dioxygen <-> nitrite + acetaldehyde + MNXM9214_i | intracellular | 1.13.12.16 | MetaCyc_GH4V_1883_MONOMER or MetaCyc_GH4V_2768_MONOMER or MetaCyc_GH4V_2790_MONOMER or MetaCyc_GH4V_3424_MONOMER or MetaCyc_GH4V_3702_MONOMER or MetaCyc_GH4V_4188_MONOMER | -
MNXR8202_i: fluoroacetaldehyde:L-threonine aldehydetransferase | 4-fluoro-L-threonine zwitterion + acetaldehyde <-> L-threonine zwitterion + fluoroacetaldehyde | intracellular | 2.2.1.8 | - | -
MNXR9226_i | H2O + cobalt-precorrin-5A <-> H(+) + cobalt-precorrin-5B + acetaldehyde | intracellular | 3.7.1.12 | - | -
MNXR9218_i | 2 H(+) + S-adenosyl-L-homocysteine + cobalt-precorrin-6A <-> S-adenosyl-L-methionine + cobalt-precorrin-5B | intracellular | 2.1.1.195 | - | -
MNXR36765_i | 2 H(+) + precorrin-4(8-) + S-adenosyl-L-homocysteine <-> S-adenosyl-L-methionine + precorrin-3B | intracellular | 2.1.1.131 | MetaCyc_GH4V_2936_MONOMER | -
MNXR4115_i | H(+) + precorrin-3A(7-) + S-adenosyl-L-homocysteine <-> S-adenosyl-L-methionine + precorrin-2(7-) | intracellular | 2.1.1.130 | MetaCyc_GH4V_2936_MONOMER or MetaCyc_GH4V_3456_MONOMER | -
MNXR63613_i | 4 H(+) + cobalt-precorrin-2 <-> precorrin-2(7-) + Co(2+) | intracellular | 4.99.1.3 | - | -
MNXR37817_i | S-adenosyl-L-homocysteine + cobalt-precorrin-5A <-> S-adenosyl-L-methionine + cobalt-precorrin-4 | intracellular | 2.1.1.133 | MetaCyc_GH4V_2935_MONOMER or MetaCyc_GH4V_3455_MONOMER | -
MNXR37816_i | H(+) + S-adenosyl-L-methionine + cobalt-precorrin-3 <-> S-adenosyl-L-homocysteine + cobalt-precorrin-4 | intracellular | 2.1.1.131 | MetaCyc_GH4V_2936_MONOMER | -
MNXR24845_i | S-adenosyl-L-homocysteine + N7-methylguanine46 in tRNA <-> guanine46 in tRNA + S-adenosyl-L-methionine | intracellular | 2.1.1.33 | MetaCyc_GH4V_3968_MONOMER | -
MNXR9219_i | 2 H(+) + S-adenosyl-L-methionine + cobalt-precorrin-7 <-> CO(2) + S-adenosyl-L-homocysteine + cobalt-precorrin-8x | intracellular | 2.1.1.196 | - | -
MNXR37818_i | cobalt-precorrin-8x <-> cobyrinate | intracellular | - | MetaCyc_GH4V_2937_MONOMER | -
MNXR441_i: S-adenosyl-L-methionine:(E)-prop-1-ene-1,2,3-tricarboxylate 2'-O-methyltransferase | trans-aconitate(3-) + S-adenosyl-L-methionine <-> S-adenosyl-L-homocysteine + (2E)-3-(methoxycarbonyl)pent-2-enedioate(2-) | intracellular | 2.1.1.144 | MetaCyc_GH4V_3901_MONOMER | -
MNXR37815_i | H(+) + S-adenosyl-L-homocysteine + cobalt-precorrin-3 <-> S-adenosyl-L-methionine + cobalt-precorrin-2 | intracellular | 2.1.1.151 | MetaCyc_GH4V_3456_MONOMER | -
MNXR49698_i | S-adenosyl-L-homocysteine + a methylated methyl acceptor <-> S-adenosyl-L-methionine + a demethylated methyl acceptor | intracellular | 2.1.1.- | - | -
MNXR57540_i | H(+) + S-adenosyl-L-homocysteine + N1-methylguanine37 in tRNA <-> guanine37 in tRNA + S-adenosyl-L-methionine | intracellular | 2.1.1.228 | MetaCyc_GH4V_3301_MONOMER | -
MNXR19359_i: R02961 | H(+) + DNA-6-Methyl-Amino-Purines + S-adenosyl-L-homocysteine <-> DNA-Adenines + S-adenosyl-L-methionine | intracellular | 2.1.1.72 | MetaCyc_GH4V_3756_MONOMER | -
MNXR710_i | H(+) + S-adenosyl-L-homocysteine + menaquinol-8 <-> S-adenosyl-L-methionine + 2-demethylmenaquinol-8 | intracellular | 2.1.1.163 | MetaCyc_GH4V_530_MONOMER | -
MNXR55224_i | H(+) + 1,4-dihydroxy-2-naphthoate + all-trans-Octaprenyl diphosphate <-> diphosphate(3-) + CO(2) + 2-demethylmenaquinol-8 | intracellular | 2.5.1.74 | MetaCyc_GH4V_518_MONOMER | -
MNXR22886_i | H(+) + 3-methyl-2-oxobutanoate <-> CO(2) + isobutyraldehyde | intracellular | 4.1.1.72 | - | -
MNXR63156_i | H(+) + NADH(2-) + isobutyryl-CoA <-> CoA + isobutyraldehyde + NAD(+) | intracellular | 1.2.1.10 | MetaCyc_GH4V_1676_MONOMER or MetaCyc_GH4V_2185_MONOMER or MetaCyc_GH4V_4081_MONOMER | -
MNXR22345_i | H(+) + NADH(2-) + 3-[(3aS,4S,5R,7aS)-5-hydroxy-7a-methyl-1-oxo-octahydro-1H-inden-4-yl]-3-oxopropanoyl-CoA <-> NAD(+) + 3-[(3aS,4S,5R,7aS)-5-hydroxy-7a-methyl-1-oxo-octahydro-1H-inden-4-yl]-3-hydroxypropanoyl-CoA | intracellular | 1.1.1.35 | MetaCyc_GH4V_878_MONOMER or MetaCyc_GH4V_1811_MONOMER or MetaCyc_GH4V_2898_MONOMER or MetaCyc_GH4V_4348_MONOMER or MetaCyc_GH4V_4617_MONOMER | -
MNXR22344_i | H2O + (2E)-3-[(3aS,4S,5R,7aS)-5-hydroxy-7a-methyl-1-oxo-octahydro-1H-inden-4-yl]prop-2-enoyl-CoA <-> 3-[(3aS,4S,5R,7aS)-5-hydroxy-7a-methyl-1-oxo-octahydro-1H-inden-4-yl]-3-hydroxypropanoyl-CoA | intracellular | 4.2.1.- | - | -
MNXR62610_i | H(+) + NADH(2-) + 3-oxodecanoyl-CoA <-> (S)-3-hydroxydecanoyl-CoA + NAD(+) | intracellular | 1.1.1.35 | - | -
MNXR22324_i | H(+) + NADH(2-) + 3,22-dioxochol-4-en-24-oyl-CoA <-> NAD(+) + 22-hydroxy-3-oxochol-4-en-24-oyl-CoA | intracellular | 1.1.1.35 | MetaCyc_GH4V_878_MONOMER or MetaCyc_GH4V_1811_MONOMER or MetaCyc_GH4V_2898_MONOMER or MetaCyc_GH4V_4348_MONOMER or MetaCyc_GH4V_4617_MONOMER | -
MNXR62629_i | H(+) + NADH(2-) + 3-oxohexanoyl-CoA <-> (S)-3-hydroxyhexanoyl-CoA + NAD(+) | intracellular | 1.1.1.35 | - | -
MNXR21331_i | H(+) + NADH(2-) + 4-hydroxybenzoyl-acetyl-CoA <-> 3-(4-hydroxyphenyl)-3-hydroxy-propionyl-CoA + NAD(+) | intracellular | 1.1.1.35 | MetaCyc_GH4V_878_MONOMER or MetaCyc_GH4V_1811_MONOMER or MetaCyc_GH4V_2898_MONOMER or MetaCyc_GH4V_4348_MONOMER or MetaCyc_GH4V_4617_MONOMER | -
MNXR21330_i | H2O + 4-coumaroyl-CoA <-> 3-(4-hydroxyphenyl)-3-hydroxy-propionyl-CoA | intracellular | 4.2.1.17 | MetaCyc_GH4V_874_MONOMER or MetaCyc_GH4V_879_MONOMER or MetaCyc_GH4V_2162_MONOMER or MetaCyc_GH4V_47_MONOMER or MetaCyc_GH4V_295_MONOMER or MetaCyc_GH4V_819_MONOMER or MetaCyc_GH4V_828_MONOMER or MetaCyc_GH4V_1224_MONOMER or MetaCyc_GH4V_1320_MONOMER or MetaCyc_GH4V_1418_MONOMER or MetaCyc_GH4V_1545_MONOMER or MetaCyc_GH4V_1840_MONOMER or MetaCyc_GH4V_1884_MONOMER or MetaCyc_GH4V_2192_MONOMER or MetaCyc_GH4V_2607_MONOMER or MetaCyc_GH4V_2770_MONOMER or MetaCyc_GH4V_2787_MONOMER or MetaCyc_GH4V_4157_MONOMER or MetaCyc_GH4V_4160_MONOMER or MetaCyc_GH4V_4189_MONOMER or MetaCyc_GH4V_4191_MONOMER or MetaCyc_GH4V_4349_MONOMER or MetaCyc_GH4V_4587_MONOMER | -
RXN66-479 | phytenal: C20H38O + NAD(+) + H2O <-> phytenate: C20H37O2 + NADH(2-) + 2 H(+) | intracellular | - | MetaCyc_GH4V_863_MONOMER or MetaCyc_GH4V_1072_MONOMER or MetaCyc_GH4V_2127_MONOMER or MetaCyc_GH4V_4053_MONOMER | -
RXN-13854 | NH4(+) + 2 H2O + 3 NAD(+) <-> nitrite + 3 NADH(2-) + 4 H(+) | intracellular | - | MetaCyc_GH4V_2938_MONOMER | -
MNXR23091_i | 2 H2O + L-1-piperideine-6-carboxylate + NAD(+) <-> H(+) + NADH(2-) + L-2-aminoadipate | intracellular | 1.2.1.- | - | -
MNXR24001_i | H2O + NAD(+) + 3-dimethylsulfoniopropionaldehyde <-> 2 H(+) + NADH(2-) + S,S-dimethyl-beta-propiothetin | intracellular | 1.2.1.3 | MetaCyc_GH4V_863_MONOMER or MetaCyc_GH4V_1072_MONOMER or MetaCyc_GH4V_2127_MONOMER or MetaCyc_GH4V_4053_MONOMER | -
MNXR24220_i | 7 H(+) + nitrite + 6 a reduced cytochrome c552 <-> 6 an oxidized cytochrome c552 + NH4(+) + 2 H2O | intracellular | 1.7.2.2 | MetaCyc_GH4V_2938_MONOMER | -
MNXR62280_i | H2O + dioxygen + 5-MeOT <-> NH4(+) + hydrogen peroxide + 5-methoxyindoleacetaldehyde | intracellular | 1.4.3.4 | MetaCyc_GH4V_4049_MONOMER | -
MNXR24109_i | H2O + [tRNAArg2]-adenosine34 <-> NH4(+) + [tRNAArg2]-inosine34 | intracellular | 3.5.4.- | MetaCyc_GH4V_283_MONOMER | -
MNXR37222_i | 4 H(+) + H2O + 4 porphobilinogen(1-) <-> 4 H(+) + 4 NH4(+) + hydroxymethylbilane | intracellular | 2.5.1.61 | MetaCyc_GH4V_506_MONOMER | -
MNXR32575_i | H2O + uroporphyrinogen III(8-) <-> hydroxymethylbilane | intracellular | 4.2.1.75 | MetaCyc_GH4V_364_MONOMER | -
MNXR63351_i | 2 H(+) + H2O + dioxygen + 4-Imidazolone-5-propanoate <-> NH4(+) + formate + 4-oxoglutaramate | intracellular | - | - | -
MNXR7342_i: Formyl-L-methionyl peptide amidohydrolase | H2O + formyl-L-methionyl peptide <-> H(+) + formate + methionyl peptide | intracellular | 3.5.1.88 | MetaCyc_GH4V_2480_MONOMER or MetaCyc_GH4V_2645_MONOMER | -
MNXR22864_i | H2O + formyl-isoglutamine <-> formate + L-isoglutamine | intracellular | - | - | -
MNXR2834_i: GTP 7,8-8,9-dihydrolase | H2O + GTP <-> H(+) + formate + 7,8-dihydroneopterin 3'-triphosphate(4-) | intracellular | 3.5.4.16 | MetaCyc_GH4V_456_MONOMER or MetaCyc_GH4V_3401_MONOMER or MetaCyc_GH4V_4905_MONOMER | -
MNXR37029_i | H2O + N-formylkynurenine <-> 3 H(+) + L-kynurenine zwitterion + formate | intracellular | 3.5.1.9 | MetaCyc_GH4V_4409_MONOMER | -
MNXR2552_i: glycinamide ribonucleotide transformylase | H(+) + N(2)-formyl-N(1)-(5-phospho-D-ribosyl)glycinamide(2-) + ADP + phosphate <-> ATP + formate + N(1)-(5-phospho-D-ribosyl)glycinamide(1-) | intracellular | 2.1.2.- | - | -
MNXR22734_i | ADP + an N10-formyl-tetrahydrofolate + phosphate <-> a tetrahydrofolate-glutamate + ATP + formate | intracellular | 6.3.4.3 | MetaCyc_GH4V_4616_MONOMER | -
MNXR63855_i | formate + oxalyl-CoA(5-) <-> oxalate(2-) + formyl-CoA | intracellular | 2.8.3.16 | MetaCyc_GH4V_42_MONOMER or MetaCyc_GH4V_50_MONOMER or MetaCyc_GH4V_2193_MONOMER | -
MNXR62057_i | H(+) + oxalyl-CoA(5-) <-> CO(2) + formyl-CoA | intracellular | 4.1.1.8 | - | -
MNXR55115_i | H(+) + H(+) + 3-ureido-isobutyrate + H2O <-> CO(2) + NH4(+) + (R)-3-aminoisobutyric acid zwitterion | intracellular | 3.5.1.6 | - | -
MNXR3069_i | D-threo-isocitrate(3-) + NADP(+) <-> CO(2) + 2-oxoglutarate + NADPH | intracellular | 1.1.1.42 | MetaCyc_GH4V_3624_MONOMER | -
MNXR11510_i | 2 H(+) + urea-1-carboxylate + ADP + phosphate <-> urea + CO(2) + H2O + ATP | intracellular | 6.3.4.6 | - | -
MNXR64061_i | H(+) + 2-carboxyl-cerotoyl-CoA <-> hexacosanoyl-CoA + CO(2) | intracellular | 6.4.1.3 | MetaCyc_GH4V_150_MONOMER or MetaCyc_GH4V_2019_MONOMER or MetaCyc_GH4V_4186_MONOMER or MetaCyc_GH4V_4607_MONOMER | -
MNXR20389_i | glycine + a [glycine-cleavage complex H protein] N6-lipoyl-L-lysine <-> a [glycine-cleavage complex H protein] N6-aminomethyldihydrolipoyl-L-lysine + CO(2) | intracellular | 1.4.4.2 | MetaCyc_GH4V_2753_MONOMER | -
MNXR4550_i: pyruvate carboxy-lyase (acetaldehyde-forming) | H(+) + pyruvate <-> CO(2) + acetaldehyde | intracellular | 4.1.1.1, 4.1.1.7, 4.1.1.72, 4.1.1.74, 4.1.1.82 | MetaCyc_GH4V_2823_MONOMER | -
MNXR1047_i | 2 H2O + acetaldehyde <-> hydrogen peroxide + ethanol | intracellular | 1.11.1.6 | MetaCyc_GH4V_892_MONOMER | -
MNXR23435_i | ethanol + phosphate <-> ethyl phosphate(2-) + H2O | intracellular | 3.1.3.1 | MetaCyc_GH4V_3868_MONOMER | -
MNXR61462_i | 2 H(+) + 2 ferrocytochrome b-561 + CO(2) <-> 2 ferricytochrome b-561 + H2O + carbon monoxide | intracellular | 1.2.2.4 | MetaCyc_GH4V_230_MONOMER or MetaCyc_GH4V_238_MONOMER or MetaCyc_GH4V_605_MONOMER or MetaCyc_GH4V_1516_MONOMER or MetaCyc_GH4V_4016_MONOMER | -
MNXR57132_i | H(+) + CO(2) + reduced ferredoxin <-> oxidized ferredoxin + H2O + carbon monoxide | intracellular | 1.2.7.4 | MetaCyc_GH4V_230_MONOMER or MetaCyc_GH4V_238_MONOMER or MetaCyc_GH4V_605_MONOMER or MetaCyc_GH4V_1516_MONOMER or MetaCyc_GH4V_4016_MONOMER | -
MNXR14641_i: 2-oxo-acid carboxy-lyase (aldehyde-forming) | H(+) + a 2-oxocarboxylate <-> CO(2) + aldehyde | intracellular | 4.1.1.1 | MetaCyc_GH4V_2823_MONOMER | -
MNXR56686_i: RCH2NH2:oxygen oxidoreductase(deaminating)(flavin-containing) | H2O + dioxygen + an alkylamine <-> H(+) + NH4(+) + hydrogen peroxide + aldehyde | intracellular | 1.4.3.10, 1.4.3.12, 1.4.3.21, 1.4.3.22, 1.4.3.4, 1.4.3.5, 1.4.3.8 | MetaCyc_GH4V_399_MONOMER or MetaCyc_GH4V_598_MONOMER | -
MNXR24226_i | H(+) + NH4(+) <-> NH4(+) | intracellular | - | - | -
MNXR14787_i: D-Amino-acid:oxygen oxidoreductase (deaminating) | H2O + dioxygen + a D-amino acid <-> NH4(+) + hydrogen peroxide + a 2-oxocarboxylate | intracellular | 1.4.3.2, 1.4.3.3 | MetaCyc_GH4V_1807_MONOMER | -
MNXR14788_i: (S)-2-Hydroxy-acid:oxygen 2-oxidoreductase | hydrogen peroxide + a 2-oxocarboxylate <-> a (2S)-2-hydroxycarboxylate + dioxygen | intracellular | 1.1.3.15 | MetaCyc_GH4V_286_MONOMER | -
MNXR4244_i: L-phenylalanine,tetrahydrobiopterin:oxygen oxidoreductase(4-hydroxylating) | 5,6,7,8-tetrahydrobiopterin + dioxygen + L-phenylalanine <-> 4a-hydroxytetrahydrobiopterin + L-tyrosine zwitterion | intracellular | 1.14.16.1 | - | -
MNXR17319_i: R07465 | 2-iminoacetate + C15815 + L-tyrosine zwitterion <-> 4-methyl-5-(2-phosphonatooxyethyl)thiazole(2-) | intracellular | - | Noca_3403 | -
MNXR17318_i: R07464 | 4-methyl-5-(2-phosphonatooxyethyl)thiazole(2-) <-> C15815 + 1-deoxy-D-xylulose 5-phosphate(2-) + L-tyrosine zwitterion | intracellular | - | Noca_3403 | -
RXN-14007 | 1-methylthio-xylulose 5-phosphate: C6H11O7PS + 2 H(+) <-> 1-deoxy-D-xylulose 5-phosphate(2-) + methanethiol | intracellular | - | - | -
MNXR585_i: O-acetyl-L-homoserine:methanethiol 3-amino-3-carboxypropyltransferase | H(+) + acetate + L-methionine zwitterion <-> methanethiol + O-acetyl-L-homoserine zwitterion | intracellular | 2.5.1.49, 4.2.99.10 | MetaCyc_GH4V_3678_MONOMER | -
MNXR6785_i: chloride:oxygen oxidoreductase | dioxygen + Cl(-) <-> chlorite | intracellular | 1.13.11.49 | MetaCyc_GH4V_3720_MONOMER | -
MNXR22215_i | 2 Fe(2+) + 2 dioxygen <-> 2 Fe(3+) + 2 superoxide | intracellular | - | - | -
MNXR62621_i | H(+) + Fe(2+) + hydrogen peroxide <-> Fe(3+) + H2O + hydroxyl | intracellular | - | - | -
MNXR62372_i | H(+) + 8-oxo-dGTP <-> dGTP(3-) + hydroxyl | intracellular | - | - | -
MNXR62371_i | H(+) + 8-oxo-GTP <-> GTP + hydroxyl | intracellular | - | - | -
MNXR4893_i: superoxide:superoxide oxidoreductase | 2 H(+) + 2 superoxide <-> hydrogen peroxide + dioxygen | intracellular | 1.15.1.1 | MetaCyc_GH4V_1751_MONOMER | -
MNXR20110_i: Octane,reduced-rubredoxin:oxygen 1-oxidoreductase | H2O + octan-1-ol + an oxidized rubredoxin <-> dioxygen + octane + a reduced rubredoxin | intracellular | 1.14.15.3 | MetaCyc_GH4V_125_MONOMER | -
MNXR26459_i | H(+) + urate + hydrogen peroxide <-> 9H-xanthine + H2O + dioxygen | intracellular | 1.17.3.2 | MetaCyc_GH4V_1663_MONOMER | -
MNXR22261_i | H(+) + 2-iminoacetate + hydrogen peroxide <-> glycine + dioxygen | intracellular | 1.4.3.19 | MetaCyc_GH4V_3452_MONOMER | -
MNXR63160_i | H2O + 4-hydroxy-2-nonenal-[Cys-Gly] conjugate <-> glycine + 4-hydroxy-2-nonenal-[L-Cys] conjugate | intracellular | 3.4.11.2 | MetaCyc_GH4V_928_MONOMER or MetaCyc_GH4V_1405_MONOMER or MetaCyc_GH4V_2741_MONOMER | -
MNXR36124_i | S-alkyl-L-cysteine + glycine <-> a [Cys-Gly]-S-conjugate + H2O | intracellular | 3.4.11.2 | MetaCyc_GH4V_928_MONOMER or MetaCyc_GH4V_1405_MONOMER or MetaCyc_GH4V_2741_MONOMER | -
MNXR62642_i | H2O + A + 2 dioxygen <-> 2 H(+) + 2 superoxide + a primary alcohol | intracellular | 1.17.3.2 | MetaCyc_GH4V_1663_MONOMER | -
MNXR59196_i: Glycerophosphodiester glycerophosphohydrolase | H2O + glycerol 1-phosphodiester <-> H(+) + sn-glycerol 3-phosphate(2-) + a primary alcohol | intracellular | 3.1.4.46 | MetaCyc_GH4V_164_MONOMER or MetaCyc_GH4V_2626_MONOMER or MetaCyc_GH4V_2715_MONOMER | -
MNXR59606_i: alkane,reduced-flavoprotein:oxygen oxidoreductase (RH-hydroxylating) | H2O + an oxidized flavoprotein + a primary alcohol <-> a reduced flavoprotein + A + dioxygen | intracellular | 1.14.14.1 | MetaCyc_GH4V_523_MONOMER or MetaCyc_GH4V_1899_MONOMER or MetaCyc_GH4V_2197_MONOMER or MetaCyc_GH4V_2783_MONOMER or MetaCyc_GH4V_3585_MONOMER or MetaCyc_GH4V_3611_MONOMER or MetaCyc_GH4V_4429_MONOMER | -
MNXR56648_i: alkylmercury mercuric-lyase (alkane-forming) | H(+) + alkylmercury <-> Hg(2+) + A | intracellular | 4.99.1.2 | MetaCyc_GH4V_4996_MONOMER or MetaCyc_GH4V_1673_MONOMER or MetaCyc_GH4V_2232_MONOMER | -
MNXR20754_i | H(+) + phenylmercury acetate <-> Hg(2+) + benzene + acetate | intracellular | 4.99.1.2 | MetaCyc_GH4V_4996_MONOMER or MetaCyc_GH4V_1673_MONOMER or MetaCyc_GH4V_2232_MONOMER | -
MNXR20224_i | acetate + ATP + a [citrate-lyase] (thiol form) <-> diphosphate(3-) + AMP + a [citrate-lyase] (acetyl form) | intracellular | 6.2.1.22 | - | -
MNXR20228_i | oxaloacetate + a [citrate-lyase] (acetyl form) <-> a [citrate-lyase] (citryl form) | intracellular | 4.1.3.34 | MetaCyc_GH4V_4448_MONOMER | -
MNXR20229_i | citrate + a [citrate-lyase] (acetyl form) <-> a [citrate-lyase] (citryl form) + acetate | intracellular | 2.8.3.10 | - | -
MNXR20227_i | 6 H2O + a [citrate-lyase] (acetyl form) <-> 6 acetate + a [citrate-lyase] (thiol form) | intracellular | 3.1.2.16 | - | -
MNXR19391_i | S-acetylphosphopantotheine(2-) + a [citrate-lyase] (thiol form) <-> D-pantetheine 4'-phosphate + a [citrate-lyase] (acetyl form) | intracellular | 2.3.1.49 | - | -
MNXR15376_i: O3-Acetyl-L-serine acetate-lyase (adding hydrogen sulfide) | 2 H(+) + acetate + L-selenocysteine zwitterion <-> H(+) + O-acetyl-L-serine zwitterion + hydrogen selenide | intracellular | 2.5.1.47 | MetaCyc_GH4V_1332_MONOMER or MetaCyc_GH4V_4361_MONOMER | -
MNXR62703_i | H(+) + NADPH + glutathioselenol(1-) <-> NADP(+) + glutathione + hydrogen selenide | intracellular | - | - | -
MNXR23095_i | glutathione + intracellular S0 <-> S-sulfanylglutathionate(1-) | intracellular | - | - | -
MNXR37333_i | 2 H(+) + 2 S-sulfanylglutathionate(1-) <-> bisorganyltrisulfane + hydrogen sulfide | intracellular | - | - | -
MNXR37478_i | a DsrC protein with an intramolecular disulfide bond + hydrogen sulfide <-> [DsrC] persulfide | intracellular | - | - | -
MNXR21810_i | a DsrEFH complex + [DsrC] persulfide <-> [DsrEFH complex] persulfide + a DsrC sulfur carrier protein | intracellular | - | - | -
MNXR37480_i | a DsrEFH complex + a perthiol <-> [DsrEFH complex] persulfide + holo-[acyl-carrier protein] | intracellular | - | - | -